# Novobiocin biosynthesis - Synechocystis sp. PCC 7338
KEGG pathway synh00401
Organism: Synechocystis sp. PCC 7338 (Prokaryotes > Bacteria > Cyanobacteriota > Synechocystis)
Projected from a reference pathway through KEGG orthologs, so not all of it need apply to this organism.
Only part of this genome's gene assignments is listed here.
Class: Metabolism > Biosynthesis of other secondary metabolites

Reactions
- L-Tyrosine <=> 3-(4-Hydroxyphenyl)pyruvate. L-Tyrosine + 2-Oxoglutarate <=> 3-(4-Hydroxyphenyl)pyruvate + L-Glutamate (R00734, EC 2.6.1.9). Catalysed by histidinol-phosphate aminotransferase: hisC (HTZ78_10665).
